# Biosynthesis of cofactors - Chromobacterium sp. HL1
KEGG pathway chhl01240
Organism: Chromobacterium sp. HL1 (Prokaryotes > Bacteria > Betaproteobacteria > Neisseriales)
Genes are placed on KEGG's reference pathway by orthology. The organism may not use every step.
Only part of this genome's gene assignments is listed here.
Class: Pathway map

[Reactions]
  Cobalt-sirohydrochlorin => Cobalt-factor III. Cobalt-sirohydrochlorin + S-Adenosyl-L-methionine <=> Cobalt-factor III + S-Adenosyl-L-homocysteine (R05808, EC 2.1.1.151). Catalysed by precorrin-2/cobalt-factor-2 C20-methyltransferase: cobI (AB1Z25_10340).
  Cobalt-precorrin 5B => Cobalt-precorrin 6. Cobalt-precorrin 5B + S-Adenosyl-L-methionine <=> Cobalt-precorrin 6 + S-Adenosyl-L-homocysteine (R07773, EC 2.1.1.195). Catalysed by cobalt-precorrin-5B (C1)-methyltransferase: cbiD (AB1Z25_10335).
  Precorrin 2 => Precorrin 3A. S-Adenosyl-L-methionine + Precorrin 2 <=> S-Adenosyl-L-homocysteine + Precorrin 3A + H+ (R03948, EC 2.1.1.130). Catalysed by precorrin-2/cobalt-factor-2 C20-methyltransferase: cobI.
  L-Glutamate => L-Glutamyl-tRNA(Glu). tRNA(Glu) + L-Glutamate + ATP <=> L-Glutamyl-tRNA(Glu) + Diphosphate + AMP (R05578, EC 6.1.1.17). Catalysed by glutamyl-tRNA synthetase: gltX (AB1Z25_12470).
  L-Glutamyl-tRNA(Glu) => (S)-4-Amino-5-oxopentanoate. L-Glutamyl-tRNA(Glu) + NADPH + H+ <=> (S)-4-Amino-5-oxopentanoate + tRNA(Glu) + NADP+ (R04109, EC 1.2.1.70). Catalysed by glutamyl-tRNA reductase: hemA (AB1Z25_22480).
  Malonyl-[acp] methyl ester => 3-Ketoglutaryl-[acp] methyl ester. Malonyl-[acp] methyl ester + Malonyl-[acyl-carrier protein] <=> 3-Ketoglutaryl-[acp] methyl ester + CO2 + Acyl-carrier protein (R10115, EC 2.3.1.179). Catalysed by 3-oxoacyl-[acyl-carrier-protein] synthase II: fabF (AB1Z25_05005).
  Glutaryl-[acp] methyl ester => 3-Ketopimeloyl-[acp] methyl ester. Glutaryl-[acp] methyl ester + Malonyl-[acyl-carrier protein] <=> 3-Ketopimeloyl-[acp] methyl ester + CO2 + Acyl-carrier protein (R10119, EC 2.3.1.179). Catalysed by 3-oxoacyl-[acyl-carrier-protein] synthase II: fabF.
  Pimeloyl-[acyl-carrier protein] methyl ester => Pimeloyl-[acyl-carrier protein]. Pimeloyl-[acyl-carrier protein] methyl ester + H2O <=> Pimeloyl-[acyl-carrier protein] + Methanol (R09725, EC 3.1.1.85). Catalysed by pimeloyl-[acyl-carrier protein] methyl ester esterase: bioH (AB1Z25_00445).
  GTP => 2,5-Diamino-6-(5-phospho-D-ribosylamino)pyrimidin-4(3H)-one. GTP + 4 H2O <=> Formate + 2,5-Diamino-6-(5-phospho-D-ribosylamino)pyrimidin-4(3H)-one + 2 Orthophosphate (R00425, EC 3.5.4.25). Catalysed by 3,4-dihydroxy 2-butanone 4-phosphate synthase / GTP cyclohydrolase II: ribBA (AB1Z25_11130).
  D-Ribulose 5-phosphate => L-3,4-Dihydroxybutan-2-one 4-phosphate. D-Ribulose 5-phosphate <=> L-3,4-Dihydroxybutan-2-one 4-phosphate + Formate (R07281, EC 4.1.99.12). Catalysed by 3,4-dihydroxy 2-butanone 4-phosphate synthase / GTP cyclohydrolase II: ribBA.
  Thiamin monophosphate => Thiamin diphosphate. ATP + Thiamin monophosphate <=> ADP + Thiamin diphosphate (R00617, EC 2.7.4.16). Catalysed by thiamine-monophosphate kinase: thiL (AB1Z25_11115).
  Adenosyl cobyrinate hexaamide => Adenosyl cobinamide. ATP + Adenosyl cobyrinate hexaamide + (R)-1-Aminopropan-2-ol <=> ADP + Orthophosphate + Adenosyl cobinamide (R07302, EC 6.3.1.10). Catalysed by cobalamin biosynthesis protein CobC: cobD (AB1Z25_10295).
  Adenosyl cobyrinate hexaamide => Adenosyl cobinamide phosphate. Adenosyl cobyrinate hexaamide + D-1-Aminopropan-2-ol O-phosphate + ATP <=> Adenosyl cobinamide phosphate + ADP + Orthophosphate (R06529, EC 6.3.1.10). Catalysed by cobalamin biosynthesis protein CobC: cobD.
  6-(Hydroxymethyl)-7,8-dihydropterin => Dihydropteroate. 6-(Hydroxymethyl)-7,8-dihydropterin + 4-Aminobenzoate <=> Dihydropteroate + H2O (R03066, EC 2.5.1.15). Catalysed by dihydropteroate synthase: folP (AB1Z25_18230).
  6-Hydroxymethyl-7,8-dihydropterin diphosphate => Dihydropteroate. 6-Hydroxymethyl-7,8-dihydropterin diphosphate + 4-Aminobenzoate <=> Diphosphate + Dihydropteroate (R03067, EC 2.5.1.15). Catalysed by dihydropteroate synthase: folP.
  O-Phospho-4-hydroxy-L-threonine => 2-Amino-3-oxo-4-phosphonooxybutyrate. O-Phospho-4-hydroxy-L-threonine + NAD+ <=> 2-Amino-3-oxo-4-phosphonooxybutyrate + NADH + H+ (R05681, EC 1.1.1.262). Catalysed by 4-hydroxythreonine-4-phosphate dehydrogenase: pdxA (AB1Z25_01085).
  2-Amino-3-oxo-4-phosphonooxybutyrate => 3-Amino-2-oxopropyl phosphate. 2-Amino-3-oxo-4-phosphonooxybutyrate <=> 3-Amino-2-oxopropyl phosphate + CO2 (R07406, EC 1.1.1.262). Catalysed by 4-hydroxythreonine-4-phosphate dehydrogenase: pdxA.
  Orotate + 5-Phospho-alpha-D-ribose 1-diphosphate => Orotidine 5'-phosphate. Orotidine 5'-phosphate + Diphosphate <=> Orotate + 5-Phospho-alpha-D-ribose 1-diphosphate (R01870, EC 2.4.2.10). Catalysed by orotate phosphoribosyltransferase: pyrE (AB1Z25_01020).
  L-Glutamate => gamma-L-Glutamyl-L-cysteine. ATP + L-Glutamate + L-Cysteine <=> ADP + Orthophosphate + gamma-L-Glutamyl-L-cysteine (R00894, EC 6.3.2.2). Catalysed by glutamate---cysteine ligase: gshA (AB1Z25_00865).
  Phylloquinone => Phylloquinol. Phylloquinone + NADH + H+ <=> Phylloquinol + NAD+ (R03816, EC 1.6.5.2). Catalysed by NAD(P)H dehydrogenase (quinone): wrbA (AB1Z25_19495).
  Menaquinone => Menaquinol. Menaquinone + H+ + NADH <=> Menaquinol + NAD+ (R02964, EC 1.6.5.2). Catalysed by NAD(P)H dehydrogenase (quinone): wrbA.
  L-Methionine => S-Adenosyl-L-methionine. Orthophosphate + Diphosphate + S-Adenosyl-L-methionine <=> ATP + L-Methionine + H2O (R00177, EC 2.5.1.6). Catalysed by S-adenosylmethionine synthetase: metK (AB1Z25_17145).

[Modules complete in this genome]
  Pimeloyl-ACP biosynthesis, BioC-BioH pathway, malonyl-ACP => pimeloyl-ACP (M00572)
